AGORA2 Tropheryma whipplei str Twist: Glycerophospholipid metabolism
Organism: Tropheryma whipplei str Twist
84 reactions and 7 genes.

1. 1-tetradecanoyl-sn-glycerol 3-phosphate O-acyltransferase (n-C12:0) (AGPAT120), EC 2.3.1.51
   1-acyl-sn-glycerol 3-phosphate(2-) + Dodecanoyl-ACP (n-C12:0ACP) => acyl carrier protein + 1,2-didodecanoyl-sn-glycerol 3-phosphate  (cytosol)
   Genes: g.338.peg.228
   MetaNetX MNXR68311

2. 2-methylbutanoyl-CoA[acyl-carrier-protein] transferase (2MBCOATA), EC 2.3.1.180
   2-methylbutanoyl-CoA(4-) + acyl carrier protein <=> 2-methylbutanoyl-ACP,2-methylbutyryl-ACP + CoA  (cytosol)
   Genes: g.338.peg.795
   MetaNetX MNXR53357

3. 14-methyl-hexa-decanoyl-ACP[acyl-carrier-protein] transferase (AIHPDCOATA), EC 2.3.1.180
   14-methyl-hexa-decanoyl-ACP + CoA <=> acyl carrier protein + fa12coa,Anteiso-C17:0 CoA Anteisoheptadecanoyl-CoA  (cytosol)
   Genes: g.338.peg.795
   MetaNetX MNXR53361

4. 12-methyl-tetra-decanoyl-ACP[acyl-carrier-protein] transferase (AIPDCOATA), EC 2.3.1.180
   12-methyl-tetra-decanoyl-ACP + CoA <=> acyl carrier protein + fa4coa,Anteiso-C15:0 CoA Anteisopentadecanoyl-CoA  (cytosol)
   Genes: g.338.peg.795
   MetaNetX MNXR53360

5. 2-methylpropionyl-CoA[acyl-carrier-protein] transferase (IBCOATA), EC 2.3.1.180
   acyl carrier protein + isobutyryl-CoA(4-) <=> 2-methylpropionyl-ACP,isobutyryl-ACP + CoA  (cytosol)
   Genes: g.338.peg.795
   MetaNetX MNXR53359

6. 14-methyl-pentadecanoyl-ACP[acyl-carrier-protein] transferase (IHDCOATA), EC 2.3.1.180
   14-methyl-pentadecanoyl-ACP + CoA <=> acyl carrier protein + fa6coa,Iso-C16:0 CoA Isohexadecanoyl-CoA  (cytosol)
   Genes: g.338.peg.795
   MetaNetX MNXR53365

7. 15-methyl-hexa-decanoyl-ACP[acyl-carrier-protein] transferase (IHPDCOATA), EC 2.3.1.180
   15-methyl-hexa-decanoyl-ACP + CoA <=> acyl carrier protein + fa11coa, Iso-C17:0 CoA Isoheptadecanoyl-CoA  (cytosol)
   Genes: g.338.peg.795
   MetaNetX MNXR53363

8. 13-methyl-tetra-decanoyl-ACP[acyl-carrier-protein] transferase (IPDCOATA), EC 2.3.1.180
   13-methyl-tetra-decanoyl-ACP + CoA <=> acyl carrier protein + fa3coa,Iso-C15:0 CoA Isopentadecanoyl-CoA  (cytosol)
   Genes: g.338.peg.795
   MetaNetX MNXR53362

9. 12-methyl-tridecanoyl-ACP[acyl-carrier-protein] transferase (ITDCOATA), EC 2.3.1.180
   12-methyl-tridecanoyl-ACP + CoA <=> acyl carrier protein + fa1coa,Iso-C14:0 CoA Isotetradecanoyl-CoA  (cytosol)
   Genes: g.338.peg.795
   MetaNetX MNXR53364

10. 3-methylbutanoyl-CoA[acyl-carrier-protein] transferase (IVCOATA), EC 2.3.1.180
   acyl carrier protein + Isovaleryl-CoA <=> 3-methylbutanoyl-ACP,isovaleryl-ACP + CoA  (cytosol)
   Genes: g.338.peg.795
   MetaNetX MNXR53358

11. hexadecanoyl-ACP[acyl-carrier-protein] transferase (PMTCOATA), EC 2.3.1.180
   CoA + Palmitoyl-ACP (n-C16:0ACP) <=> acyl carrier protein + Palmitoyl-CoA (n-C16:0CoA)  (cytosol)
   Genes: g.338.peg.795
   MetaNetX MNXR78083

12. stearyl-ACP[acyl-carrier-protein] transferase (STCOATA), EC 2.3.1.180
   CoA + Octadecanoyl-ACP (n-C18:0ACP) <=> acyl carrier protein + Stearoyl-CoA (n-C18:0CoA)  (cytosol)
   Genes: g.338.peg.795
   MetaNetX MNXR53368

13. tetradecanoyl-ACP[acyl-carrier-protein] transferase (TDCOATA), EC 2.3.1.180
   CoA + Myristoyl-ACP (n-C14:0ACP) <=> acyl carrier protein + Tetradecanoyl-CoA (n-C14:0CoA)  (cytosol)
   Genes: g.338.peg.795
   MetaNetX MNXR53366

14. myristoyl-1-acylglycerol-3-phosphate O-acyltransferase (ACOAAGPAT140), EC 2.3.1.51
   1-tetradecanoyl-sn-glycerol 3-phosphate + Tetradecanoyl-CoA (n-C14:0CoA) => CoA + 1,2-ditetradecanoyl-sn-glycerol 3-phosphate  (cytosol)
   Genes: g.338.peg.228
   MetaNetX MNXR94333

15. CDP-diacylglycerol synthetase (n-C14:0) (DASYN140), EC 2.7.7.41
   CTP + H+ + 1,2-ditetradecanoyl-sn-glycerol 3-phosphate => CDP-1,2-ditetradecanoylglycerol + Diphosphate  (cytosol)
   Genes: g.338.peg.153
   MetaNetX MNXR82152

16. Phosphatidylglycerol synthase (n-C14:0) (PGSA140), EC 2.7.8.5
   CDP-1,2-ditetradecanoylglycerol + Glycerol 3-phosphate => CMP + H+ + Phosphatidylglycerophosphate (ditetradecanoyl, n-C14:0)  (cytosol)
   Genes: g.338.peg.576
   MetaNetX MNXR69693

17. stearoyl-1-acylglycerol-3-phosphate O-acyltransferase (ACOAAGPAT180), EC 2.3.1.51
   1-octadecanoyl-sn-glycerol 3-phosphate + Stearoyl-CoA (n-C18:0CoA) => CoA + 1,2-dioctadecanoyl-sn-glycerol 3-phosphate  (cytosol)
   Genes: g.338.peg.228
   MetaNetX MNXR94334

18. CDP-diacylglycerol synthetase (n-C18:0) (DASYN180), EC 2.7.7.41
   CTP + H+ + 1,2-dioctadecanoyl-sn-glycerol 3-phosphate => CDP-1,2-dioctadecanoylglycerol + Diphosphate  (cytosol)
   Genes: g.338.peg.153
   MetaNetX MNXR82154

19. Phosphatidylglycerol synthase (n-C18:0) (PGSA180), EC 2.7.8.5
   CDP-1,2-dioctadecanoylglycerol + Glycerol 3-phosphate => CMP + H+ + Phosphatidylglycerophosphate (dioctadecanoyl, n-C18:0)  (cytosol)
   Genes: g.338.peg.576
   MetaNetX MNXR69698

20. phosphatidylglycerol phosphate phosphatase (n-C18:0) (PGPP180), EC 3.1.3.27
   H2O + Phosphatidylglycerophosphate (dioctadecanoyl, n-C18:0) => Phosphatidylglycerol (dioctadecanoyl, n-C18:0) + phosphate  (cytosol)
   MetaNetX MNXR69686

21. stearoyl-cardiolipin synthase (CLPNS180), EC 2.7.8.-
   2 Phosphatidylglycerol (dioctadecanoyl, n-C18:0) <=> cardiolipin (tetraoctadecanoyl, n-C18:0) + Glycerol  (cytosol)
   Genes: g.338.peg.630
   MetaNetX MNXR80555

22. myristoyl-cardiolipin synthase (CLPNS140), EC 2.7.8.-
   2 Phosphatidylglycerol (ditetradecanoyl, n-C14:0) <=> cardiolipin (tetratetradecanoyl, n-C14:0) + Glycerol  (cytosol)
   Genes: g.338.peg.630
   MetaNetX MNXR94338

23. palmitoyl-cardiolipin synthase (CLPNS160), EC 2.7.8.-
   2 Phosphatidylglycerol (dihexadecanoyl, n-C16:0) <=> cardiolipin (tetrahexadecanoyl, n-C16:0) + Glycerol  (cytosol)
   Genes: g.338.peg.630
   MetaNetX MNXR80553

24. anteisopentadecanoyl-cardiolipin synthase (CLPNSAI15), EC 2.7.8.-
   2 Phosphatidylglycerol (12-methyl-tetradecanoyl, anteiso-C15) <=> cardiolipin (12-methyl-tetradecanoyl, anteiso-C15) + Glycerol  (cytosol)
   Genes: g.338.peg.630
   MetaNetX MNXR80560

25. anteisoheptadecanoyl-cardiolipin synthase (CLPNSAI17), EC 2.7.8.-
   2 Phosphatidylglycerol (14-methyl-hexadecanoyl, anteiso-C17) <=> cardiolipin (14-methyl-hexadecanoyl, anteiso-C17) + Glycerol  (cytosol)
   Genes: g.338.peg.630
   MetaNetX MNXR80557

26. isotetradecanoyl-cardiolipin synthase (CLPNSI14), EC 2.7.8.-
   2 Phosphatidylglycerol (12-methyltridecanoyl, iso-C14) <=> cardiolipin (12-methyl-tridecanoyl, iso-C14) + Glycerol  (cytosol)
   Genes: g.338.peg.630
   MetaNetX MNXR80558

27. isopentadecanoyl-cardiolipin synthase (CLPNSI15), EC 2.7.8.-
   2 Phosphatidylglycerol (13-methyltetradecanoyl, iso-C15) <=> cardiolipin (13-methyl-tetradecanoyl, iso-C15) + Glycerol  (cytosol)
   Genes: g.338.peg.630
   MetaNetX MNXR80559

28. isohexadecanoyl-cardiolipin synthase (CLPNSI16), EC 2.7.8.-
   2 Phosphatidylglycerol (14-methylpentadecanoyl, iso-C16) <=> cardiolipin (14-methyl-pentadecanoyl, iso-C16) + Glycerol  (cytosol)
   Genes: g.338.peg.630
   MetaNetX MNXR80561

29. isoheptadecanoyl-cardiolipin synthase (CLPNSI17), EC 2.7.8.-
   2 Phosphatidylglycerol (15-methyl-hexadecanoyl, iso-C17) <=> cardiolipin (15-methyl-hexadecanoyl, iso-C17) + Glycerol  (cytosol)
   Genes: g.338.peg.630
   MetaNetX MNXR80556

30. Phosphatidylserine syntase (n-C18:0) (PSSA180), EC 2.7.8.8
   CDP-1,2-dioctadecanoylglycerol + L-serine => CMP + H+ + phosphatidylserine (dioctadecanoyl, n-C18:0)  (cytosol)
   MetaNetX MNXR69817

31. Phosphatidylserine decarboxylase (n-C18:0) (PSD180), EC 4.1.1.65
   H+ + phosphatidylserine (dioctadecanoyl, n-C18:0) => CO2 + phosphatidylethanolamine (dioctadecanoyl, n-C18:0)  (cytosol)
   MetaNetX MNXR69806

32. palmitoyl-1-acylglycerol-3-phosphate O-acyltransferase (ACOAAGPAT160), EC 2.3.1.51
   1-hexadecanoyl-sn-glycerol 3-phosphate + Palmitoyl-CoA (n-C16:0CoA) => CoA + 1,2-dihexadecanoyl-sn-glycerol 3-phosphate  (cytosol)
   Genes: g.338.peg.228
   MetaNetX MNXR94332

33. CDP-diacylglycerol synthetase (n-C16:0) (DASYN160), EC 2.7.7.41
   CTP + H+ + 1,2-dihexadecanoyl-sn-glycerol 3-phosphate => CDP-1,2-dihexadecanoylglycerol + Diphosphate  (cytosol)
   Genes: g.338.peg.153
   MetaNetX MNXR82153

34. Phosphatidylglycerol synthase (n-C16:0) (PGSA160), EC 2.7.8.5
   CDP-1,2-dihexadecanoylglycerol + Glycerol 3-phosphate => CMP + H+ + Phosphatidylglycerophosphate (dihexadecanoyl, n-C16:0)  (cytosol)
   Genes: g.338.peg.576
   MetaNetX MNXR69695

35. isotetradecanoyl-1-acylglycerol-3-phosphate O-acyltransferase (ACOAAGPATI14), EC 2.3.1.51
   1-isotetradecanoyl-sn-glycerol 3-phosphate (12-methyl-tridecanoyl, iso-C14) + fa1coa,Iso-C14:0 CoA Isotetradecanoyl-CoA => CoA + H+ + 1,2-diisotetradecanoyl-sn-glycerol 3-phosphate (12-methyl-tridecanoyl, iso-C14)  (cytosol)
   Genes: g.338.peg.228
   MetaNetX MNXR28673

36. isotetradecanoyl-phosphatidate cytidylyltransferase (DASYNI14), EC 2.7.7.41
   CTP + H+ + 1,2-diisotetradecanoyl-sn-glycerol 3-phosphate (12-methyl-tridecanoyl, iso-C14) => CDP-1,2-diisotetradecanoylglycerol (12-methyl-tridecanoyl, iso-C14) + Diphosphate  (cytosol)
   Genes: g.338.peg.153
   MetaNetX MNXR80503

37. isotetradecanoyl-CDPdiacylglycerolsn-glycerol-3-phosphate 3-phosphatidyltransferase (PGSAI14), EC 2.7.8.5
   CDP-1,2-diisotetradecanoylglycerol (12-methyl-tridecanoyl, iso-C14) + Glycerol 3-phosphate => CMP + H+ + Phosphatidylglycerophosphate (12-methyltridecanoyl, iso-C14)  (cytosol)
   Genes: g.338.peg.576
   MetaNetX MNXR28718

38. isopentadecanoyl-1-acylglycerol-3-phosphate O-acyltransferase (ACOAAGPATI15), EC 2.3.1.51
   1-isopentadecanoyl-sn-glycerol 3-phosphate (13-methyl-tetradecanoyl, iso-C15) + fa3coa,Iso-C15:0 CoA Isopentadecanoyl-CoA => CoA + H+ + 1,2-diisopentadecanoyl-sn-glycerol 3-phosphate (13-methyl-tetradecanoyl, iso-C15)  (cytosol)
   Genes: g.338.peg.228
   MetaNetX MNXR28674

39. isopentadecanoyl-phosphatidate cytidylyltransferase (DASYNI15), EC 2.7.7.41
   CTP + H+ + 1,2-diisopentadecanoyl-sn-glycerol 3-phosphate (13-methyl-tetradecanoyl, iso-C15) => CDP-1,2-diisopentadecanoylglycerol (13-methyl-tetradecanoyl, iso-C15) + Diphosphate  (cytosol)
   Genes: g.338.peg.153
   MetaNetX MNXR80504

40. isopentadecanoyl-CDPdiacylglycerolsn-glycerol-3-phosphate 3-phosphatidyltransferase (PGSAI15), EC 2.7.8.5
   CDP-1,2-diisopentadecanoylglycerol (13-methyl-tetradecanoyl, iso-C15) + Glycerol 3-phosphate => CMP + H+ + Phosphatidylglycerophosphate (13-methyltetradecanoyl, iso-C15)  (cytosol)
   Genes: g.338.peg.576
   MetaNetX MNXR28719

41. isoheptadecanoyl-1-acylglycerol-3-phosphate O-acyltransferase (ACOAAGPATI17), EC 2.3.1.51
   1-isoheptadecanoyl-sn-glycerol 3-phosphate (15-methyl-hexadecanoyl, iso-C17) + fa11coa, Iso-C17:0 CoA Isoheptadecanoyl-CoA => CoA + 1,2-diisoheptadecanoyl-sn-glycerol 3-phosphate (15-methyl-hexadecanoyl, iso-C17)  (cytosol)
   Genes: g.338.peg.228
   MetaNetX MNXR28672

42. isoheptadecanoyl-phosphatidate cytidylyltransferase (DASYNI17), EC 2.7.7.41
   CTP + H+ + 1,2-diisoheptadecanoyl-sn-glycerol 3-phosphate (15-methyl-hexadecanoyl, iso-C17) => CDP-1,2-diisoheptadecanoylglycerol (15-methyl-hexadecanoyl, iso-C17) + Diphosphate  (cytosol)
   Genes: g.338.peg.153
   MetaNetX MNXR80501

43. isoheptadecanoyl-CDPdiacylglycerolsn-glycerol-3-phosphate 3-phosphatidyltransferase (PGSAI17), EC 2.7.8.5
   CDP-1,2-diisoheptadecanoylglycerol (15-methyl-hexadecanoyl, iso-C17) + Glycerol 3-phosphate => CMP + H+ + Phosphatidylglycerophosphate (15-methyl-hexadecanoyl, iso-C17)  (cytosol)
   Genes: g.338.peg.576
   MetaNetX MNXR28716

44. isoheptadecanoyl-Phosphatidylglycerophosphate phosphohydrolase (PGPPI17), EC 3.1.3.27
   H2O + Phosphatidylglycerophosphate (15-methyl-hexadecanoyl, iso-C17) => Phosphatidylglycerol (15-methyl-hexadecanoyl, iso-C17) + phosphate  (cytosol)
   MetaNetX MNXR28722

45. isoheptadecanoyl-CDPdiacylglycerol-serine O-phosphatidyltransferase (PSSAI17), EC 2.7.8.8
   CDP-1,2-diisoheptadecanoylglycerol (15-methyl-hexadecanoyl, iso-C17) + L-serine => CMP + H+ + Phosphatidylserine (15-methyl-hexadecanoyl, iso-C17)  (cytosol)
   MetaNetX MNXR28683

46. isoheptadecanoyl-phosphatidylserine decarboxylase (PSDI17), EC 4.1.1.65
   H+ + Phosphatidylserine (15-methyl-hexadecanoyl, iso-C17) => CO2 + Phosphatidylethanolamine (15-methyl-hexadecanoyl, iso-C17)  (cytosol)
   MetaNetX MNXR28689

47. isoheptadecanoyl-phosphatidic acid phosphatase (PAI17P), EC 3.1.3.4
   H2O + 1,2-diisoheptadecanoyl-sn-glycerol 3-phosphate (15-methyl-hexadecanoyl, iso-C17) => 1,2-Diisoheptadecanoyl-sn-glycerol + phosphate  (cytosol)
   MetaNetX MNXR28695

48. isoheptadecanoyl-glycerol-3-phosphate O-acyltransferase (G3PATI17), EC 2.3.1.15
   Glycerol 3-phosphate + fa11coa, Iso-C17:0 CoA Isoheptadecanoyl-CoA => 1-isoheptadecanoyl-sn-glycerol 3-phosphate (15-methyl-hexadecanoyl, iso-C17) + CoA  (cytosol)
   MetaNetX MNXR28662

49. isohexadecanoyl-1-acylglycerol-3-phosphate O-acyltransferase (ACOAAGPATI16), EC 2.3.1.51
   1-isohexadecanoyl-sn-glycerol 3-phosphate (14-methyl-pentadecanoyl, iso-C16) + fa6coa,Iso-C16:0 CoA Isohexadecanoyl-CoA => CoA + H+ + 1,2-diisohexadecanoyl-sn-glycerol 3-phosphate (14-methyl-pentadecanoyl, iso-C16)  (cytosol)
   Genes: g.338.peg.228
   MetaNetX MNXR28676

50. isohexadecanoyl-phosphatidate cytidylyltransferase (DASYNI16), EC 2.7.7.41
   CTP + H+ + 1,2-diisohexadecanoyl-sn-glycerol 3-phosphate (14-methyl-pentadecanoyl, iso-C16) => CDP-1,2-diisohexadecanoylglycerol (14-methyl-pentadecanoyl, iso-C16) + Diphosphate  (cytosol)
   Genes: g.338.peg.153
   MetaNetX MNXR80506

51. isohexadecanoyl-CDPdiacylglycerolsn-glycerol-3-phosphate 3-phosphatidyltransferase (PGSAI16), EC 2.7.8.5
   CDP-1,2-diisohexadecanoylglycerol (14-methyl-pentadecanoyl, iso-C16) + Glycerol 3-phosphate => CMP + H+ + Phosphatidylglycerophosphate (14-methylpentadecanoyl, iso-C16)  (cytosol)
   Genes: g.338.peg.576
   MetaNetX MNXR28721

52. anteisopentadecanoyl-1-acylglycerol-3-phosphate O-acyltransferase (ACOAAGPATAI15), EC 2.3.1.51
   1-anteisopentadecanoyl-sn-glycerol 3-phosphate (12-methyl-tetradecanoyl, anteiso-C15) + fa4coa,Anteiso-C15:0 CoA Anteisopentadecanoyl-CoA => CoA + H+ + 1,2-dianteisopentadecanoyl-sn-glycerol 3-phosphate (12-methyl-tetradecanoyl, anteiso-C15)  (cytosol)
   Genes: g.338.peg.228
   MetaNetX MNXR28675

53. anteisopentadecanoyl-phosphatidate cytidylyltransferase (DASYNAI15), EC 2.7.7.41
   CTP + H+ + 1,2-dianteisopentadecanoyl-sn-glycerol 3-phosphate (12-methyl-tetradecanoyl, anteiso-C15) => CDP-1,2-dianteisopentadecanoylglycerol (12-methyl-tetradecanoyl, anteiso-C15) + Diphosphate  (cytosol)
   Genes: g.338.peg.153
   MetaNetX MNXR80505

54. anteisopentadecanoyl-CDPdiacylglycerolsn-glycerol-3-phosphate 3-phosphatidyltransferase (PGSAAI15), EC 2.7.8.5
   CDP-1,2-dianteisopentadecanoylglycerol (12-methyl-tetradecanoyl, anteiso-C15) + Glycerol 3-phosphate => CMP + H+ + Phosphatidylglycerophosphate (12-methyl-tetradecanoyl, anteiso-C15)  (cytosol)
   Genes: g.338.peg.576
   MetaNetX MNXR28720

55. anteisoheptadecanoyl-1-acylglycerol-3-phosphate O-acyltransferase (ACOAAGPATAI17), EC 2.3.1.51
   1-anteisoheptadecanoyl-sn-glycerol 3-phosphate (14-methyl-hexadecanoyl, anteiso-C17) + fa12coa,Anteiso-C17:0 CoA Anteisoheptadecanoyl-CoA => CoA + 1,2-dianteisoheptadecanoyl-sn-glycerol 3-phosphate (14-methyl-hexadecanoyl, anteiso-C17)  (cytosol)
   Genes: g.338.peg.228
   MetaNetX MNXR28671

56. anteisoheptadecanoyl-phosphatidate cytidylyltransferase (DASYNAI17), EC 2.7.7.41
   CTP + H+ + 1,2-dianteisoheptadecanoyl-sn-glycerol 3-phosphate (14-methyl-hexadecanoyl, anteiso-C17) => CDP-1,2-dianteisoheptadecanoylglycerol (14-methyl-hexadecanoyl, anteiso-C17) + Diphosphate  (cytosol)
   Genes: g.338.peg.153
   MetaNetX MNXR80502

57. anteisoheptadecanoyl-CDPdiacylglycerolsn-glycerol-3-phosphate 3-phosphatidyltransferase (PGSAAI17), EC 2.7.8.5
   CDP-1,2-dianteisoheptadecanoylglycerol (14-methyl-hexadecanoyl, anteiso-C17) + Glycerol 3-phosphate => CMP + H+ + Phosphatidylglycerophosphate (14-methyl-hexadecanoyl, anteiso-C17)  (cytosol)
   Genes: g.338.peg.576
   MetaNetX MNXR28717

58. anteisoheptadecanoyl-Phosphatidylglycerophosphate phosphohydrolase (PGPPAI17), EC 3.1.3.27
   H2O + Phosphatidylglycerophosphate (14-methyl-hexadecanoyl, anteiso-C17) => Phosphatidylglycerol (14-methyl-hexadecanoyl, anteiso-C17) + phosphate  (cytosol)
   MetaNetX MNXR28723

59. anteisoheptadecanoyl-CDPdiacylglycerol-serine O-phosphatidyltransferase (PSSAAI17), EC 2.7.8.8
   CDP-1,2-dianteisoheptadecanoylglycerol (14-methyl-hexadecanoyl, anteiso-C17) + L-serine => CMP + H+ + Phosphatidylserine (14-methyl-hexadecanoyl, anteiso-C17)  (cytosol)
   MetaNetX MNXR28684

60. anteisoheptadecanoyl-phosphatidylserine decarboxylase (PSDAI17), EC 4.1.1.65
   H+ + Phosphatidylserine (14-methyl-hexadecanoyl, anteiso-C17) => CO2 + Phosphatidylethanolamine (14-methyl-hexadecanoyl, anteiso-C17)  (cytosol)
   MetaNetX MNXR28690

61. anteisoheptadecanoyl-phosphatidic acid phosphatase (PAAI17P), EC 3.1.3.4
   H2O + 1,2-dianteisoheptadecanoyl-sn-glycerol 3-phosphate (14-methyl-hexadecanoyl, anteiso-C17) => 1,2-Dianteisoheptadecanoyl-sn-glycerol + phosphate  (cytosol)
   MetaNetX MNXR28696

62. anteisoheptadecanoyl-UDP-glucosyltransferase (monoglucosyl) (AIHDUDPMG)
   1,2-Dianteisoheptadecanoyl-sn-glycerol + UDPglucose <=> H+ + Monoglucosyl-1,2 dianteisoheptadecanoylglycerol + UDP  (cytosol)
   MetaNetX MNXR80529

63. anteisoheptadecanoyl-UDP-glucosyltransferase (diglucosyl) (AIHDUPDG)
   Monoglucosyl-1,2 dianteisoheptadecanoylglycerol + UDPglucose <=> Diglucosyl-1,2 dianteisoheptadecanoylglycerol + H+ + UDP  (cytosol)
   MetaNetX MNXR80520

64. anteisoheptadecanoyl-glycerol-3-phosphate O-acyltransferase (G3PATAI17), EC 2.3.1.15
   fa12coa,Anteiso-C17:0 CoA Anteisoheptadecanoyl-CoA + Glycerol 3-phosphate => 1-anteisoheptadecanoyl-sn-glycerol 3-phosphate (14-methyl-hexadecanoyl, anteiso-C17) + CoA  (cytosol)
   MetaNetX MNXR28663

65. CDP-diacylglycerol synthetase (n-C12:0) (DASYN120), EC 2.7.7.41
   CTP + H+ + 1,2-didodecanoyl-sn-glycerol 3-phosphate => CDP-1,2-didodecanoylglycerol + Diphosphate  (cytosol)
   Genes: g.338.peg.153
   MetaNetX MNXR68647

66. Phosphatidylglycerol synthase (n-C12:0) (PGSA120), EC 2.7.8.5
   CDP-1,2-didodecanoylglycerol + Glycerol 3-phosphate => CMP + H+ + Phosphatidylglycerophosphate (didodecanoyl, n-C12:0)  (cytosol)
   Genes: g.338.peg.576
   MetaNetX MNXR69692

67. 1-tetradecanoyl-sn-glycerol 3-phosphate O-acyltransferase (n-C14:0) (AGPAT140), EC 2.3.1.51
   1-tetradecanoyl-sn-glycerol 3-phosphate + Myristoyl-ACP (n-C14:0ACP) => acyl carrier protein + 1,2-ditetradecanoyl-sn-glycerol 3-phosphate  (cytosol)
   Genes: g.338.peg.228
   MetaNetX MNXR81582

68. 1-tetradec-7-enoyl-sn-glycerol 3-phosphate O-acyltransferase (n-C14:1) (AGPAT141), EC 2.3.1.51
   1-tetradec-7-enoyl-sn-glycerol 3-phosphate + cis-tetradec-7-enoyl-[acyl-carrier protein] (n-C14:1) => acyl carrier protein + 1,2-ditetradec-7-enoyl-sn-glycerol 3-phosphate  (cytosol)
   Genes: g.338.peg.228
   MetaNetX MNXR68313

69. CDP-diacylglycerol synthetase (n-C14:1) (DASYN141), EC 2.7.7.41
   CTP + H+ + 1,2-ditetradec-7-enoyl-sn-glycerol 3-phosphate => CDP-1,2-ditetradec-7-enoylglycerol + Diphosphate  (cytosol)
   Genes: g.338.peg.153
   MetaNetX MNXR68649

70. Phosphatidylglycerol synthase (n-C14:1) (PGSA141), EC 2.7.8.5
   CDP-1,2-ditetradec-7-enoylglycerol + Glycerol 3-phosphate => CMP + H+ + Phosphatidylglycerophosphate (ditetradec-7-enoyl, n-C14:1)  (cytosol)
   Genes: g.338.peg.576
   MetaNetX MNXR69694

71. 1-hexadecanoyl-sn-glycerol 3-phosphate O-acyltransferase (n-C16:0) (AGPAT160), EC 2.3.1.51
   1-hexadecanoyl-sn-glycerol 3-phosphate + Palmitoyl-ACP (n-C16:0ACP) => acyl carrier protein + 1,2-dihexadecanoyl-sn-glycerol 3-phosphate  (cytosol)
   Genes: g.338.peg.228
   MetaNetX MNXR81583

72. 1-hexadec-7-enoyl-sn-glycerol 3-phosphate O-acyltransferase (n-C16:1) (AGPAT161), EC 2.3.1.51
   1-hexadec-9-enoyl-sn-glycerol 3-phosphate + cis-hexadec-9-enoyl-[acyl-carrier protein] (n-C16:1) => acyl carrier protein + 1,2-dihexadec-9-enoyl-sn-glycerol 3-phosphate  (cytosol)
   Genes: g.338.peg.228
   MetaNetX MNXR81585

73. CDP-diacylglycerol synthetase (n-C16:1) (DASYN161), EC 2.7.7.41
   CTP + H+ + 1,2-dihexadec-9-enoyl-sn-glycerol 3-phosphate => CDP-1,2-dihexadec-9-enoylglycerol + Diphosphate  (cytosol)
   Genes: g.338.peg.153
   MetaNetX MNXR68652

74. Phosphatidylglycerol synthase (n-C16:1) (PGSA161), EC 2.7.8.5
   CDP-1,2-dihexadec-9-enoylglycerol + Glycerol 3-phosphate => CMP + H+ + Phosphatidylglycerophosphate (dihexadec-9-enoyl, n-C16:1)  (cytosol)
   Genes: g.338.peg.576
   MetaNetX MNXR69697

75. 1-octadec-7-enoyl-sn-glycerol 3-phosphate O-acyltransferase (n-C18:1) (AGPAT181), EC 2.3.1.51
   1-octadec-11-enoyl-sn-glycerol 3-phosphate + cis-octadec-11-enoyl-[acyl-carrier protein] (n-C18:1) => acyl carrier protein + 1,2-dioctadec-11-enoyl-sn-glycerol 3-phosphate  (cytosol)
   Genes: g.338.peg.228
   MetaNetX MNXR81588

76. CDP-diacylglycerol synthetase (n-C18:1) (DASYN181), EC 2.7.7.41
   CTP + H+ + 1,2-dioctadec-11-enoyl-sn-glycerol 3-phosphate => CDP-1,2-dioctadec-11-enoylglycerol + Diphosphate  (cytosol)
   Genes: g.338.peg.153
   MetaNetX MNXR68654

77. Phosphatidylglycerol synthase (n-C18:1) (PGSA181), EC 2.7.8.5
   CDP-1,2-dioctadec-11-enoylglycerol + Glycerol 3-phosphate => CMP + H+ + Phosphatidylglycerophosphate (dioctadec-11-enoyl, n-C18:1)  (cytosol)
   Genes: g.338.peg.576
   MetaNetX MNXR69699

78. S-adenosylhomocysteine nucleosidase (AHCYSNS), EC 3.2.2.9
   S-Adenosyl-L-homocysteine + H2O => Adenine + S-Ribosyl-L-homocysteine  (cytosol)

79. glycerol-3-phosphate acyltransferase (C18:0) (G3PAT180), EC 2.3.1.15
   Glycerol 3-phosphate + Octadecanoyl-ACP (n-C18:0ACP) => 1-octadecanoyl-sn-glycerol 3-phosphate + acyl carrier protein  (cytosol)
   MetaNetX MNXR82926

80. 1-octadecanoyl-sn-glycerol 3-phosphate O-acyltransferase (n-C18:0) (AGPAT180), EC 2.3.1.51
   1-octadecanoyl-sn-glycerol 3-phosphate + Octadecanoyl-ACP (n-C18:0ACP) => acyl carrier protein + 1,2-dioctadecanoyl-sn-glycerol 3-phosphate  (cytosol)
   Genes: g.338.peg.228
   MetaNetX MNXR81586

81. glycerol-3-phosphate cytidylyltransferase (G3PCT), EC 2.7.7.39
   CTP + Glycerol 3-phosphate + H+ => CDPglycerol + Diphosphate  (cytosol)
   MetaNetX MNXR99874

82. Glycerol-3-Phosphate Dehydrogenase (NAD) (G3PD1), EC 1.1.1.94
   Glycerol 3-phosphate + NAD+ <=> Dihydroxyacetone phosphate + H+ + NADH  (cytosol)
   Genes: g.338.peg.827 or g.338.peg.827
   MetaNetX MNXR2438

83. glycerol-3-phosphate dehydrogenase (NADP) (G3PD2), EC 1.1.1.94
   Glycerol 3-phosphate + NADP+ => Dihydroxyacetone phosphate + H+ + NADPH  (cytosol)
   Genes: g.338.peg.827 or g.338.peg.827
   Rhea 11099; KEGG R00844; MetaNetX MNXR99877

84. Phosphoethanolamine Cytidyltransferase (PETHCT), EC 2.7.7.14
   CTP + O-phosphonatoethanaminium(1-) + H+ => CDP-ethanolamine(1-) + Diphosphate  (cytosol)
   Genes: g.338.peg.173
   Rhea 24595; KEGG R02038; MetaNetX MNXR102498

Genes: g.338.peg.795, g.338.peg.228, g.338.peg.630, g.338.peg.153, g.338.peg.827, g.338.peg.173, g.338.peg.576